Nostoc-punctiforme (paromita98/RECONSTRUCTION-OF-GENOME-SCALE-METABOLIC-MODEL): L-arginine biosynthesis IV (archaebacteria)
Organism: Nostoc punctiforme
5 reactions and 5 genes.

- H2O + 2 ATP + L-Glutamine + H2CO3 => Phosphate + 2 H+ + 2 ADP + L-Glutamate + Carbamoylphosphate in the cytosol. hydrogen-carbonate:L-glutamine amido-ligase (ADP-forming, carbamate-phosphorylating) (EC 6.3.5.5, 2.7.2.9), encoded by NC_010628_1_1420166_1419066 and NC_010628_1_7167618_7164376. KEGG R00575; MetaNetX MNXR96485.
- Carbamoylphosphate + Ornithine => Phosphate + H+ + Citrulline in the cytosol. Carbamoyl-phosphate:L-ornithine carbamoyltransferase (EC 2.1.3.3), encoded by NC_010628_1_5574946_5575869. KEGG R01398; MetaNetX MNXR102137.
- ATP + Citrulline + L-Aspartate => PPi + 2 H+ + AMP + L-Argininosuccinate in the cytosol. L-Citrulline:L-aspartate ligase (AMP-forming) (EC 6.3.4.5), encoded by NC_010628_1_6865381_6864197. MetaNetX MNXR95949.
- L-Argininosuccinate <=> Fumarate + L-Arginine in the cytosol. 2-(Nomega-L-arginino)succinate arginine-lyase (fumarate-forming) (EC 4.3.2.1), encoded by NC_010628_1_7203029_7204396. MetaNetX MNXR95948.
- NH3 + 2 ATP + H2CO3 => Phosphate + 2 H+ + 2 ADP + Carbamoylphosphate in the cytosol. rxn07456 (EC 6.3.5.5, 2.7.2.9), encoded by NC_010628_1_1420166_1419066 and NC_010628_1_7167618_7164376. KEGG R07641; MetaNetX MNXR96486.

Genes: NC_010628_1_1420166_1419066, NC_010628_1_7167618_7164376, NC_010628_1_7203029_7204396, NC_010628_1_5574946_5575869, NC_010628_1_6865381_6864197